A KEGG organism pathway
Organism: Thermaerobacter sp. PB12/4term (Prokaryotes > Bacteria > Clostridia > Thermaerobacter)
The steps and any description are KEGG's general ones. This genome's genes are matched to them by orthology.

[Genes]
* DYI95_000620: undecaprenyl/decaprenyl-phosphate alpha-N-acetylglucosaminyl 1-phosphate transferase [K02851; EC 2.7.8.33, 2.7.8.35]
* cysE (DYI95_011610): serine O-acetyltransferase [K00640; EC 2.3.1.30]
* DYI95_003090: glycosyltransferase family 4 protein [K13658; EC 2.4.1.251]
* DYI95_003470: glycosyltransferase family 2 protein [K16557; EC 2.4.-.-]

The pathway described above: Exopolysaccharide biosynthesis - Thermaerobacter sp. PB12/4term
KEGG pathway thep00543
Class: Metabolism > Glycan biosynthesis and metabolism
